One subsystem of KBase model GCF_000217815.1, a genome-scale metabolic model of Pseudothermotoga thermarum DSM 5069: 8 reactions and 9 genes.
The model file names no subsystems; reactions are grouped by the subsystem or pathway that their identifiers have in BiGG, VMH, KEGG or MetaCyc, so a group may be only a fragment of its pathway.

reaction | equation | compartment | EC | gene rule | PMID
L-ribulose-5-phosphate 4-epimerase | L-ribulose-5-phosphate <=> D-Xylulose5-phosphate | cytosol | 5.1.3.4 | THETH_RS05680 | -
ATP:D-xylulose 5-phosphotransferase | ATP + D-Lyxulose <=> ADP + H+ + D-Xylulose5-phosphate | cytosol | 2.7.1.17 | THETH_RS00790 and THETH_RS05660 | -
L-Arabinose aldose-ketose-isomerase | L-Arabinose <=> L-Ribulose | cytosol | 5.3.1.4 | THETH_RS05735 | -
D-xylose aldose-ketose-isomerase | Xylose <=> D-Lyxulose | cytosol | 5.3.1.5 | THETH_RS00785 | -
D-Galacturonate aldose-ketose-isomerase | D-Galacturonate <=> D-Tagaturonate | cytosol | 5.3.1.12 | THETH_RS04930 | -
D-Mannonate:NAD+ 5-oxidoreductase | NAD + D-Mannonate <=> NADH + H+ + D-Fructuronate | cytosol | 1.1.1.57 | THETH_RS00730 and THETH_RS05490 | -
D-glucuronate aldose-ketose-isomerase | Glucuronate <=> D-Fructuronate | cytosol | 5.3.1.12 | THETH_RS04930 | -
D-mannonate hydro-lyase | D-Mannonate => H2O + 2-keto-3-deoxygluconate | cytosol | 4.2.1.8 | THETH_RS00725 | -

Genes: THETH_RS00790, THETH_RS05660, THETH_RS05680, THETH_RS05735, THETH_RS00785, THETH_RS04930, THETH_RS00730, THETH_RS05490, THETH_RS00725

Subsystem: Pentose and glucuronate interconversions